A KEGG organism pathway
Organism: Achromobacter sp. E1 (Prokaryotes > Bacteria > Betaproteobacteria > Achromobacter)
Projected from a reference pathway through KEGG orthologs, so not all of it need apply to this organism.
Only part of this genome's gene assignments is listed here.

Reactions:
Acetyl-CoA <=> Acetyl phosphate. Acetyl-CoA + Orthophosphate <=> CoA + Acetyl phosphate (R00230, EC 2.3.1.8). Catalysed by phosphate acetyltransferase: V6V88_11815.
Sulfoacetaldehyde => Acetyl phosphate + Sulfite. Sulfoacetaldehyde + Orthophosphate <=> Acetyl phosphate + Sulfite (R05651, EC 2.3.3.15). Catalysed by sulfoacetaldehyde acetyltransferase: xsc (V6V88_11810).
Taurine => 5-L-Glutamyl-taurine. (5-L-Glutamyl)-peptide + Taurine <=> Peptide + 5-L-Glutamyl-taurine (R01687, EC 2.3.2.2). Catalysed by gamma-glutamyltranspeptidase / glutathione hydrolase: V6V88_05850.

The pathway described above: Taurine and hypotaurine metabolism - Achromobacter sp. E1
KEGG pathway achm00430
Class: Metabolism > Metabolism of other amino acids

Modules complete in this genome:
Phosphate acetyltransferase-acetate kinase pathway, acetyl-CoA => acetate (M00579)
